SRR9220233.asm1 (Gibbons-Lab/2021_microbiome_course_data): Citric Acid Cycle
Organism: an organism or community that the file does not name
12 reactions and 14 genes.
The model file names no subsystems; reactions are grouped by the subsystem or pathway that their identifiers have in BiGG, VMH, KEGG or MetaCyc, so a group may be only a fragment of its pathway.

- FADH2 + Fumarate => FAD + Succinate in the cytosol. FRD (EC 1.3.5.1), encoded by k141_12_150 or (k141_12_149 and k141_12_150). Rhea 30343, 30344; KEGG R00408; MetaNetX MNXR99636.
- ATP + CoA + Succinate <=> ADP + Phosphate + Succinyl-CoA in the cytosol. Succinyl-CoA synthetase (ADP-forming) (EC 6.2.1.5), encoded by k141_12_440 and k141_12_441. Rhea 17661, 17662; KEGG R00405; MetaNetX MNXR104635.
- Fumarate + Menaquinol 8 => Menaquinone 8 + Succinate in the cytosol. Fumarate reductase, encoded by k141_12_150 or (k141_12_149 and k141_12_150). Rhea 29215, 29216; MetaNetX MNXR99637.
- 2-Demethylmenaquinol 8 + Fumarate => 2-Demethylmenaquinone 8 + Succinate in the cytosol. Fumarate reductase (EC 1.3.99.1), encoded by k141_12_150 or (k141_12_149 and k141_12_150). MetaNetX MNXR99639.
- L-Malate + NAD+ <=> H+ + NADH + Oxaloacetate in the cytosol. Malate dehydrogenase (EC 1.1.1.299, 1.1.1.37), encoded by k141_17_144 or k141_20_495. Rhea 21432, 21433; KEGG R00342; MetaNetX MNXR101439.
- Acetyl-CoA + H2O + Oxaloacetate => Citrate + CoA + H+ in the cytosol. Citrate synthase (EC 2.3.3.1, 2.3.3.16, 2.3.3.3), encoded by k141_20_17. Rhea 16845, 16846; KEGG R00351; MetaNetX MNXR96920.
- Citrate <=> Isocitrate in the cytosol. Aconitate hydratase (EC 4.2.1.3), encoded by k141_17_81 or k141_20_315 or (k141_20_315 and k141_20_316). Rhea 10336, 10337; KEGG R01324; MetaNetX MNXR95384.
- Cis-Aconitate + H2O <=> Isocitrate in the cytosol. Aconitase (half-reaction B, Isocitrate hydro-lyase) (EC 4.2.1.3), encoded by k141_17_81 or k141_20_315. Rhea 22144, 22145; KEGG R01900; MetaNetX MNXR95387.
- Isocitrate + NADP+ <=> 2-Oxoglutarate + CO2 + NADPH in the cytosol. Isocitrate dehydrogenase (NADP) (EC 1.1.1.42), encoded by k141_12_352 or k141_18_53. Rhea 19629, 19630; KEGG R00267; MetaNetX MNXR100781.
- 2-Oxoglutarate + CoA + NAD+ => CO2 + NADH + Succinyl-CoA in the cytosol. 2-Oxogluterate dehydrogenase (EC 1.2.1.52, 1.2.4.2, 1.8.1.4, 2.3.1.61), encoded by k141_12_531. Rhea 27786, 27787; KEGG R08549; MetaNetX MNXR95655.
- Citrate <=> Cis-Aconitate + H2O in the cytosol. Aconitase (half-reaction A, Citrate hydro-lyase) (EC 4.2.1.3), encoded by k141_17_81 or k141_20_315. Rhea 10228, 10229; KEGG R01325; MetaNetX MNXR95386.
- FADH2 + Fumarate => FAD + Succinate in the cytosol. Succinate dehydrogenase (EC 1.3.5.1), encoded by k141_12_150 or k141_18_48 or (k141_12_149 and k141_12_150). Rhea 30343, 30344; KEGG R00408; MetaNetX MNXR99636.

Genes: k141_17_81, k141_20_315, k141_20_316, k141_12_531, k141_20_17, k141_12_150, k141_12_149, k141_12_352, k141_18_53, k141_17_144, k141_20_495, k141_18_48, k141_12_440, k141_12_441